AGORA2 Escherichia coli KTE26: Transport, periplasmatic (part 2 of 6)
Organism: Escherichia coli KTE26
1155 reactions.

- 2-Oxoglutarate [periplasm] + H+ [periplasm] <-> 2-Oxoglutarate [cytosol] + H+ [cytosol]. 2-oxoglutarate reversible transport via symport, periplasmatic, no gene assigned.
- L-alanyl-L-aspartate [extracellular space] <-> L-alanyl-L-aspartate [periplasm]. L-alanyl-L-aspartate diffusion extracellular to periplasm, no gene assigned.
- L-alanyl-L-aspartate [periplasm] + ATP [cytosol] + H2O [cytosol] -> ADP [cytosol] + L-alanyl-L-aspartate [cytosol] + H+ [cytosol] + phosphate [cytosol]. L-alanyl-L-aspartate transport via ABC system, periplasmatic, no gene assigned.
- L-alanyl-L-glutamine [extracellular space] <-> L-alanyl-L-glutamine [periplasm]. L-alanyl-L-glutamine diffusion extracellular to periplasm, no gene assigned.
- L-alanyl-L-glutamine [periplasm] + ATP [cytosol] + H2O [cytosol] -> ADP [cytosol] + L-alanyl-L-glutamine [cytosol] + H+ [cytosol] + phosphate [cytosol]. L-alanyl-L-glutamine transport via ABC system, periplasmatic, no gene assigned.
- L-alanyl-L-glutamate [extracellular space] <-> L-alanyl-L-glutamate [periplasm]. L-alanyl-L-glutamate diffusion extracellular to periplasm, no gene assigned.
- L-alanyl-L-glutamate [periplasm] + ATP [cytosol] + H2O [cytosol] -> ADP [cytosol] + L-alanyl-L-glutamate [cytosol] + H+ [cytosol] + phosphate [cytosol]. L-alanyl-L-glutamate transport via ABC system, periplasmatic, no gene assigned.
- L-alanylglycine [extracellular space] <-> L-alanylglycine [periplasm]. L-alanylglycine diffusion extracellular to periplasm, no gene assigned.
- L-alanylglycine [periplasm] + ATP [cytosol] + H2O [cytosol] -> ADP [cytosol] + L-alanylglycine [cytosol] + H+ [cytosol] + phosphate [cytosol]. L-alanylglycine transport via ABC system, periplasmatic, no gene assigned.
- L-alanyl-L-histidine [extracellular space] <-> L-alanyl-L-histidine [periplasm]. L-alanyl-L-histidine diffusion extracellular to periplasm, no gene assigned.
- L-alanyl-L-histidine [periplasm] + ATP [cytosol] + H2O [cytosol] -> ADP [cytosol] + L-alanyl-L-histidine [cytosol] + H+ [cytosol] + phosphate [cytosol]. L-alanyl-L-histidine transport via ABC system, periplasmatic, no gene assigned.
- L-alanyl-L-leucine [extracellular space] <-> L-alanyl-L-leucine [periplasm]. L-alanyl-L-leucine diffusion extracellular to periplasm, no gene assigned.
- L-alanyl-L-leucine [periplasm] + ATP [cytosol] + H2O [cytosol] -> ADP [cytosol] + L-alanyl-L-leucine [cytosol] + H+ [cytosol] + phosphate [cytosol]. L-alanyl-L-leucine transport via ABC system, periplasmatic, no gene assigned.
- L-alanyl-L-threonine [extracellular space] <-> L-alanyl-L-threonine [periplasm]. L-alanyl-L-threonine diffusion extracellular to periplasm, no gene assigned.
- L-alanyl-L-threonine [periplasm] + ATP [cytosol] + H2O [cytosol] -> ADP [cytosol] + L-alanyl-L-threonine [cytosol] + H+ [cytosol] + phosphate [cytosol]. L-alanyl-L-threonine transport via ABC system, periplasmatic, no gene assigned.
- D-alanine [extracellular space] <-> D-alanine [periplasm]. D-alanine diffusion extracellular to periplasm, no gene assigned.
- D-alanine [periplasm] + H+ [periplasm] <-> D-alanine [cytosol] + H+ [cytosol]. D-Alanine Transport via Proton Symport, periplasmatic, no gene assigned.
- L-alanine [extracellular space] <-> L-alanine [periplasm]. L-alanine diffusion extracellular to periplasm, no gene assigned.
- L-alanine [periplasm] <-> L-alanine [cytosol]. Transport of Alanine via Pat4, periplasmatic, no gene assigned.
- L-alanine [periplasm] + H+ [periplasm] -> L-alanine [cytosol] + H+ [cytosol]. L-alanine transport in via proton symport, periplasmatic, no gene assigned.
- Allantoin [extracellular space] <-> Allantoin [periplasm]. Allantoin diffusion extracellular to periplasm, no gene assigned.
- Allantoin [periplasm] + H+ [periplasm] <-> Allantoin [cytosol] + H+ [cytosol]. Allatoin transport in via proton symport, periplasmatic, no gene assigned.
- 4-Hydroxyalprazolam Glucuronide [extracellular space] <-> 4-Hydroxyalprazolam Glucuronide [periplasm]. 4-Hydroxyalprazolam Glucuronide diffusion extracellular to periplasm, no gene assigned.
- 4-Hydroxyalprazolam Glucuronide [periplasm] + H+ [periplasm] -> 4-Hydroxyalprazolam Glucuronide [cytosol] + H+ [cytosol]. Glucuronate transport in via proton symport 4-Hydroxyalprazolam Glucuronide, periplasmatic, no gene assigned.
- 4-Hydroxyalprazolam [cytosol] -> 4-Hydroxyalprazolam [periplasm]. beta-glucuronidase reaction product export 4-Hydroxyalprazolam, periplasmatic, no gene assigned.
- 4-Hydroxyalprazolam [extracellular space] <-> 4-Hydroxyalprazolam [periplasm]. 4-Hydroxyalprazolam diffusion extracellular to periplasm, no gene assigned.
- Alpha-Hydroxyalprazolam Glucuronide [extracellular space] <-> Alpha-Hydroxyalprazolam Glucuronide [periplasm]. Alpha-Hydroxyalprazolam Glucuronide diffusion extracellular to periplasm, no gene assigned.
- Alpha-Hydroxyalprazolam Glucuronide [periplasm] + H+ [periplasm] -> Alpha-Hydroxyalprazolam Glucuronide [cytosol] + H+ [cytosol]. Glucuronate transport in via proton symport Alpha-Hydroxyalprazolam Glucuronide, periplasmatic, no gene assigned.
- Alpha-Hydroxyalprazolam [cytosol] -> Alpha-Hydroxyalprazolam [periplasm]. beta-glucuronidase reaction product export Alpha-Hydroxyalprazolam, periplasmatic, no gene assigned.
- Alpha-Hydroxyalprazolam [extracellular space] <-> Alpha-Hydroxyalprazolam [periplasm]. Alpha-Hydroxyalprazolam diffusion extracellular to periplasm, no gene assigned.
- Desmethylalfentanil Glucuronide (AM14 Glucuronide) [extracellular space] <-> Desmethylalfentanil Glucuronide (AM14 Glucuronide) [periplasm]. Desmethylalfentanil Glucuronide (AM14 Glucuronide) diffusion extracellular to periplasm, no gene assigned.
- Desmethylalfentanil Glucuronide (AM14 Glucuronide) [periplasm] + H+ [periplasm] -> Desmethylalfentanil Glucuronide (AM14 Glucuronide) [cytosol] + H+ [cytosol]. Glucuronate transport in via proton symport Desmethylalfentanil Glucuronide (AM14 Glucuronide), periplasmatic, no gene assigned.
- Desmethylalfentanil (AM14) [cytosol] -> Desmethylalfentanil (AM14) [periplasm]. beta-glucuronidase reaction product export Desmethylalfentanil (AM14), periplasmatic, no gene assigned.
- Desmethylalfentanil (AM14) [extracellular space] <-> Desmethylalfentanil (AM14) [periplasm]. Desmethylalfentanil (AM14) diffusion extracellular to periplasm, no gene assigned.
- AM1c (cyclosporine) [cytosol] -> AM1c (cyclosporine) [periplasm]. beta-glucuronidase reaction product export AM1c (cyclosporine), periplasmatic, no gene assigned.
- AM1c (cyclosporine) [extracellular space] <-> AM1c (cyclosporine) [periplasm]. AM1c (cyclosporine) diffusion extracellular to periplasm, no gene assigned.
- AM1c-glucuronide (cyclosporine) [extracellular space] <-> AM1c-glucuronide (cyclosporine) [periplasm]. AM1c-glucuronide (cyclosporine) diffusion extracellular to periplasm, no gene assigned.
- AM1c-glucuronide (cyclosporine) [periplasm] + H+ [periplasm] -> AM1c-glucuronide (cyclosporine) [cytosol] + H+ [cytosol]. Glucuronate transport in via proton symport AM1c-glucuronide (cyclosporine), periplasmatic, no gene assigned.
- N-(4-Hydroxyphenyl)Propanamide Glucuronide (AM5 Glucuronide) [extracellular space] <-> N-(4-Hydroxyphenyl)Propanamide Glucuronide (AM5 Glucuronide) [periplasm]. N-(4-Hydroxyphenyl)Propanamide Glucuronide (AM5 Glucuronide) diffusion extracellular to periplasm, no gene assigned.
- N-(4-Hydroxyphenyl)Propanamide Glucuronide (AM5 Glucuronide) [periplasm] + H+ [periplasm] -> N-(4-Hydroxyphenyl)Propanamide Glucuronide (AM5 Glucuronide) [cytosol] + H+ [cytosol]. Glucuronate transport in via proton symport N-(4-Hydroxyphenyl)Propanamide Glucuronide (AM5 Glucuronide), periplasmatic, no gene assigned.
- N-(4-Hydroxyphenyl)Propanamide (AM5) [cytosol] -> N-(4-Hydroxyphenyl)Propanamide (AM5) [periplasm]. beta-glucuronidase reaction product export N-(4-Hydroxyphenyl)Propanamide (AM5), periplasmatic, no gene assigned.
- N-(4-Hydroxyphenyl)Propanamide (AM5) [extracellular space] <-> N-(4-Hydroxyphenyl)Propanamide (AM5) [periplasm]. N-(4-Hydroxyphenyl)Propanamide (AM5) diffusion extracellular to periplasm, no gene assigned.
- Desmethylnoralfentanil Glucuronide (AM6 Glucuronide) [extracellular space] <-> Desmethylnoralfentanil Glucuronide (AM6 Glucuronide) [periplasm]. Desmethylnoralfentanil Glucuronide (AM6 Glucuronide) diffusion extracellular to periplasm, no gene assigned.
- Desmethylnoralfentanil Glucuronide (AM6 Glucuronide) [periplasm] + H+ [periplasm] -> Desmethylnoralfentanil Glucuronide (AM6 Glucuronide) [cytosol] + H+ [cytosol]. Glucuronate transport in via proton symport Desmethylnoralfentanil Glucuronide (AM6 Glucuronide), periplasmatic, no gene assigned.
- Desmethylnoralfentanil (AM6) [cytosol] -> Desmethylnoralfentanil (AM6) [periplasm]. beta-glucuronidase reaction product export Desmethylnoralfentanil (AM6), periplasmatic, no gene assigned.
- Desmethylnoralfentanil (AM6) [extracellular space] <-> Desmethylnoralfentanil (AM6) [periplasm]. Desmethylnoralfentanil (AM6) diffusion extracellular to periplasm, no gene assigned.
- Carboxylamiodarone Glucuronide (M19) [extracellular space] <-> Carboxylamiodarone Glucuronide (M19) [periplasm]. Carboxylamiodarone Glucuronide (M19) diffusion extracellular to periplasm, no gene assigned.
- Carboxylamiodarone Glucuronide (M19) [periplasm] + H+ [periplasm] -> Carboxylamiodarone Glucuronide (M19) [cytosol] + H+ [cytosol]. Glucuronate transport in via proton symport Carboxylamiodarone Glucuronide (M19), periplasmatic, no gene assigned.
- Carboxylamiodarone (M12) [cytosol] -> Carboxylamiodarone (M12) [periplasm]. beta-glucuronidase reaction product export Carboxylamiodarone (M12), periplasmatic, no gene assigned.
- Carboxylamiodarone (M12) [extracellular space] <-> Carboxylamiodarone (M12) [periplasm]. Carboxylamiodarone (M12) diffusion extracellular to periplasm, no gene assigned.
- Amiodarone Glucuronide (M16) [extracellular space] <-> Amiodarone Glucuronide (M16) [periplasm]. Amiodarone Glucuronide (M16) diffusion extracellular to periplasm, no gene assigned.
- Amiodarone Glucuronide (M16) [periplasm] + H+ [periplasm] -> Amiodarone Glucuronide (M16) [cytosol] + H+ [cytosol]. Glucuronate transport in via proton symport Amiodarone Glucuronide (M16), periplasmatic, no gene assigned.
- Amiodarone [cytosol] -> Amiodarone [periplasm]. beta-glucuronidase reaction product export Amiodarone, periplasmatic, no gene assigned.
- Amiodarone [extracellular space] <-> Amiodarone [periplasm]. Amiodarone diffusion extracellular to periplasm, no gene assigned.
- Amantadine M6 Glucuronide [extracellular space] <-> Amantadine M6 Glucuronide [periplasm]. Amantadine M6 Glucuronide diffusion extracellular to periplasm, no gene assigned.
- Amantadine M6 Glucuronide [periplasm] + H+ [periplasm] -> Amantadine M6 Glucuronide [cytosol] + H+ [cytosol]. Glucuronate transport in via proton symport Amantadine M6 Glucuronide, periplasmatic, no gene assigned.
- Oxidation Product Of M3 M6 [cytosol] -> Oxidation Product Of M3 M6 [periplasm]. beta-glucuronidase reaction product export Oxidation Product Of M3 M6, periplasmatic, no gene assigned.
- Oxidation Product Of M3 M6 [extracellular space] <-> Oxidation Product Of M3 M6 [periplasm]. Oxidation Product Of M3 M6 diffusion extracellular to periplasm, no gene assigned.
- 4-Aminobenzoylglycine Glucuronide [extracellular space] <-> 4-Aminobenzoylglycine Glucuronide [periplasm]. 4-Aminobenzoylglycine Glucuronide diffusion extracellular to periplasm, no gene assigned.
- 4-Aminobenzoylglycine Glucuronide [periplasm] + H+ [periplasm] -> 4-Aminobenzoylglycine Glucuronide [cytosol] + H+ [cytosol]. Glucuronate transport in via proton symport 4-Aminobenzoylglycine Glucuronide, periplasmatic, no gene assigned.
- 4-Aminobenzoylglycine [cytosol] -> 4-Aminobenzoylglycine [periplasm]. beta-glucuronidase reaction product export 4-Aminobenzoylglycine, periplasmatic, no gene assigned.
- 4-Aminobenzoylglycine [extracellular space] <-> 4-Aminobenzoylglycine [periplasm]. 4-Aminobenzoylglycine diffusion extracellular to periplasm, no gene assigned.
- 7-Amino Nitrozepam [extracellular space] <-> 7-Amino Nitrozepam [periplasm]. 7-Amino Nitrozepam diffusion extracellular to periplasm, no gene assigned.
- L-arabinose [extracellular space] <-> L-arabinose [periplasm]. L-arabinose diffusion extracellular to periplasm, no gene assigned.
- L-arabinose [periplasm] + ATP [cytosol] + H2O [cytosol] -> ADP [cytosol] + L-arabinose [cytosol] + H+ [cytosol] + phosphate [cytosol]. L-arabinose transport via ABC system, periplasmatic (EC 3.6.3.17), no gene assigned.
- L-arabinose [periplasm] + H+ [periplasm] <-> L-arabinose [cytosol] + H+ [cytosol]. L-arabinose transport via proton symport, periplasmatic, no gene assigned.
- Arbutin [extracellular space] <-> Arbutin [periplasm]. Arbutin diffusion extracellular to periplasm, no gene assigned.
- Arbutin [periplasm] + Phosphoenolpyruvate [cytosol] -> Arbutin 6-phosphate [cytosol] + Pyruvate [cytosol]. arbutin transport via PEP:Pyr PTS, periplasmatic, no gene assigned.
- L-arginine [extracellular space] <-> L-arginine [periplasm]. L-arginine diffusion extracellular to periplasm, no gene assigned.
- L-arginine [periplasm] + Ornithine [cytosol] <-> L-arginine [cytosol] + Ornithine [periplasm]. Y+Lat2 Utilized Transport, periplasmatic, no gene assigned.
- ATP [cytosol] + H2O [cytosol] + Ornithine [periplasm] -> ADP [cytosol] + H+ [cytosol] + Ornithine [cytosol] + phosphate [cytosol]. ornithine transport via ABC system, periplasmatic (EC 3.6.3.21), no gene assigned.
- Ornithine [extracellular space] <-> Ornithine [periplasm]. Ornithine diffusion extracellular to periplasm, no gene assigned.
- L-asparagine [extracellular space] <-> L-asparagine [periplasm]. L-asparagine diffusion extracellular to periplasm, no gene assigned.
- L-asparagine [periplasm] + H+ [periplasm] <-> L-asparagine [cytosol] + H+ [cytosol]. L-asparagine reversible transport via proton symport, periplasmatic, no gene assigned.
- arsenite [extracellular space] <-> arsenite [periplasm]. arsenite diffusion extracellular to periplasm, no gene assigned.
- arsenite [periplasm] <-> arsenite [cytosol]. arsenite transport via diffusion, periplasmatic, no gene assigned.
- arsenate [extracellular space] <-> arsenate [periplasm]. arsenate diffusion extracellular to periplasm, no gene assigned.
- arsenate [periplasm] <-> arsenate [cytosol]. Arsenate transport via permease, periplasmatic, no gene assigned.
- L-aspartate [extracellular space] <-> L-aspartate [periplasm]. L-aspartate diffusion extracellular to periplasm, no gene assigned.
- L-aspartate [periplasm] + ATP [cytosol] + H2O [cytosol] -> ADP [cytosol] + L-aspartate [cytosol] + H+ [cytosol] + phosphate [cytosol]. L-aspartate transport via ABC system, periplasmatic (EC 3.6.3.21), no gene assigned.
- L-aspartate [periplasm] + 2 H+ [periplasm] -> L-aspartate [cytosol] + 2 H+ [cytosol]. Aspartate transport via proton symport (2 H) irreversible, periplasmatic, no gene assigned.
- L-aspartate [periplasm] + 3 H+ [periplasm] -> L-aspartate [cytosol] + 3 H+ [cytosol]. L-asparate transport via proton symport (3 H), periplasmatic, no gene assigned.
- atorvastatin-acid [cytosol] -> atorvastatin-acid [periplasm]. beta-glucuronidase reaction product export atorvastatin-acid, periplasmatic, no gene assigned.
- atorvastatin-acid [extracellular space] <-> atorvastatin-acid [periplasm]. atorvastatin-acid diffusion extracellular to periplasm, no gene assigned.
- atorvastatin-acyl-glucuronide / G2 [extracellular space] <-> atorvastatin-acyl-glucuronide / G2 [periplasm]. atorvastatin-acyl-glucuronide / G2 diffusion extracellular to periplasm, no gene assigned.
- atorvastatin-acyl-glucuronide / G2 [periplasm] + H+ [periplasm] -> atorvastatin-acyl-glucuronide / G2 [cytosol] + H+ [cytosol]. Glucuronate transport in via proton symport atorvastatin-acyl-glucuronide / G2, periplasmatic, no gene assigned.
- atorvastatin-ether-glucuronide -G1 [extracellular space] <-> atorvastatin-ether-glucuronide -G1 [periplasm]. atorvastatin-ether-glucuronide -G1 diffusion extracellular to periplasm, no gene assigned.
- atorvastatin-ether-glucuronide -G1 [periplasm] + H+ [periplasm] -> atorvastatin-ether-glucuronide -G1 [cytosol] + H+ [cytosol]. Glucuronate transport in via proton symport atorvastatin-ether-glucuronide -G1, periplasmatic, no gene assigned.
- atorvastatin-lactone-ether-glucuronide / G3 [extracellular space] <-> atorvastatin-lactone-ether-glucuronide / G3 [periplasm]. atorvastatin-lactone-ether-glucuronide / G3 diffusion extracellular to periplasm, no gene assigned.
- atorvastatin-lactone-ether-glucuronide / G3 [periplasm] + H+ [periplasm] -> atorvastatin-lactone-ether-glucuronide / G3 [cytosol] + H+ [cytosol]. Glucuronate transport in via proton symport atorvastatin-lactone-ether-glucuronide / G3, periplasmatic, no gene assigned.
- atorvastatin-lactone [cytosol] -> atorvastatin-lactone [periplasm]. beta-glucuronidase reaction product export atorvastatin-lactone, periplasmatic, no gene assigned.
- atorvastatin-lactone [extracellular space] <-> atorvastatin-lactone [periplasm]. atorvastatin-lactone diffusion extracellular to periplasm, no gene assigned.
- Bis-(P-Hydroxy-Phenyl)-Pyridyl-2-Methane Glucuronide [extracellular space] <-> Bis-(P-Hydroxy-Phenyl)-Pyridyl-2-Methane Glucuronide [periplasm]. Bis-(P-Hydroxy-Phenyl)-Pyridyl-2-Methane Glucuronide diffusion extracellular to periplasm, no gene assigned.
- Bis-(P-Hydroxy-Phenyl)-Pyridyl-2-Methane Glucuronide [periplasm] + H+ [periplasm] -> Bis-(P-Hydroxy-Phenyl)-Pyridyl-2-Methane Glucuronide [cytosol] + H+ [cytosol]. Glucuronate transport in via proton symport Bis-(P-Hydroxy-Phenyl)-Pyridyl-2-Methane Glucuronide, periplasmatic, no gene assigned.
- (Bis-(P-Hydroxyphenyl)-Pyridyl-2-Methane [cytosol] -> (Bis-(P-Hydroxyphenyl)-Pyridyl-2-Methane [periplasm]. beta-glucuronidase reaction product export (Bis-(P-Hydroxyphenyl)-Pyridyl-2-Methane, periplasmatic, no gene assigned.
- (Bis-(P-Hydroxyphenyl)-Pyridyl-2-Methane [extracellular space] <-> (Bis-(P-Hydroxyphenyl)-Pyridyl-2-Methane [periplasm]. (Bis-(P-Hydroxyphenyl)-Pyridyl-2-Methane diffusion extracellular to periplasm, no gene assigned.
- BILR 355 [cytosol] -> BILR 355 [periplasm]. beta-glucuronidase reaction product export BILR 355, periplasmatic, no gene assigned.
- BILR 355 [extracellular space] <-> BILR 355 [periplasm]. BILR 355 diffusion extracellular to periplasm, no gene assigned.
- BILR M10 [extracellular space] <-> BILR M10 [periplasm]. BILR M10 diffusion extracellular to periplasm, no gene assigned.
- BILR M10 [periplasm] + H+ [periplasm] -> BILR M10 [cytosol] + H+ [cytosol]. Glucuronate transport in via proton symport BILR M10, periplasmatic, no gene assigned.
- BILR M12 [extracellular space] <-> BILR M12 [periplasm]. BILR M12 diffusion extracellular to periplasm, no gene assigned.
- BILR M12 [periplasm] + H+ [periplasm] -> BILR M12 [cytosol] + H+ [cytosol]. Glucuronate transport in via proton symport BILR M12, periplasmatic, no gene assigned.
- BILR M14 [cytosol] -> BILR M14 [periplasm]. beta-glucuronidase reaction product export BILR M14, periplasmatic, no gene assigned.
- BILR M14 [extracellular space] <-> BILR M14 [periplasm]. BILR M14 diffusion extracellular to periplasm, no gene assigned.
- BILR M15 [extracellular space] <-> BILR M15 [periplasm]. BILR M15 diffusion extracellular to periplasm, no gene assigned.
- BILR M15 [periplasm] + H+ [periplasm] -> BILR M15 [cytosol] + H+ [cytosol]. Glucuronate transport in via proton symport BILR M15, periplasmatic, no gene assigned.
- BILR M16 [extracellular space] <-> BILR M16 [periplasm]. BILR M16 diffusion extracellular to periplasm, no gene assigned.
- BILR M16 [periplasm] + H+ [periplasm] -> BILR M16 [cytosol] + H+ [cytosol]. Glucuronate transport in via proton symport BILR M16, periplasmatic, no gene assigned.
- BILR M7 [cytosol] -> BILR M7 [periplasm]. beta-glucuronidase reaction product export BILR M7, periplasmatic, no gene assigned.
- BILR M7 [extracellular space] <-> BILR M7 [periplasm]. BILR M7 diffusion extracellular to periplasm, no gene assigned.
- Bosentan Glucuronide [extracellular space] <-> Bosentan Glucuronide [periplasm]. Bosentan Glucuronide diffusion extracellular to periplasm, no gene assigned.
- Bosentan Glucuronide [periplasm] + H+ [periplasm] -> Bosentan Glucuronide [cytosol] + H+ [cytosol]. Glucuronate transport in via proton symport Bosentan Glucuronide, periplasmatic, no gene assigned.
- Bosentan [cytosol] -> Bosentan [periplasm]. beta-glucuronidase reaction product export Bosentan, periplasmatic, no gene assigned.
- Bosentan [extracellular space] <-> Bosentan [periplasm]. Bosentan diffusion extracellular to periplasm, no gene assigned.
- Biotin [extracellular space] <-> Biotin [periplasm]. Biotin diffusion extracellular to periplasm, no gene assigned.
- Biotin [periplasm] <-> Biotin [cytosol]. Biotin uptake via permease (reversible), periplasmatic, no gene assigned.
- butanesulfonate [extracellular space] <-> butanesulfonate [periplasm]. butanesulfonate diffusion extracellular to periplasm, no gene assigned.
- ATP [cytosol] + butanesulfonate [periplasm] + H2O [cytosol] -> ADP [cytosol] + butanesulfonate [cytosol] + H+ [cytosol] + phosphate [cytosol]. butanesulfonate transport via ABC system, periplasmatic, no gene assigned.
- Butyrate [extracellular space] <-> Butyrate [periplasm]. butyrate diffusion extracellular to periplasm, no gene assigned.
- Butyrate [periplasm] + H+ [periplasm] <-> Butyrate [cytosol] + H+ [cytosol]. Butyrate Transport via Proton Symport, Reversible, periplasmatic, no gene assigned.
- Benzamide [periplasm] + H+ [periplasm] <-> Benzamide [cytosol] + H+ [cytosol]. Benzamide transport via proton symport, periplasm, no gene assigned.
- Benzoic Acid Glucuronide [extracellular space] <-> Benzoic Acid Glucuronide [periplasm]. Benzoic Acid Glucuronide diffusion extracellular to periplasm, no gene assigned.
- Benzoic Acid Glucuronide [periplasm] + H+ [periplasm] -> Benzoic Acid Glucuronide [cytosol] + H+ [cytosol]. Glucuronate transport in via proton symport Benzoic Acid Glucuronide, periplasmatic, no gene assigned.
- benzoate [cytosol] -> benzoate [periplasm]. beta-glucuronidase reaction product export Benzoate, periplasmatic, no gene assigned.
- benzoate [extracellular space] <-> benzoate [periplasm]. benzoate diffusion extracellular to periplasm, no gene assigned.
- chenodeoxycholate [extracellular space] <-> chenodeoxycholate [periplasm]. chenodeoxycholate diffusion extracellular to periplasm, no gene assigned.
- chenodeoxycholate [periplasm] + H+ [periplasm] <-> chenodeoxycholate [cytosol] + H+ [cytosol]. Bile acid transport, chenodeoxycholate, periplasmatic, no gene assigned.
- calcium(2+) [extracellular space] <-> calcium(2+) [periplasm]. calcium(2+) diffusion extracellular to periplasm (EC 3.6.3.8), no gene assigned.
- calcium(2+) [periplasm] + H+ [cytosol] -> calcium(2+) [cytosol] + H+ [periplasm]. Calcium transport via proton antiport, irreversible, periplasmatic, no gene assigned.
- S-carboxy ibuprofen glucuronide [extracellular space] <-> S-carboxy ibuprofen glucuronide [periplasm]. S-carboxy ibuprofen glucuronide diffusion extracellular to periplasm, no gene assigned.
- S-carboxy ibuprofen glucuronide [periplasm] + H+ [periplasm] -> S-carboxy ibuprofen glucuronide [cytosol] + H+ [cytosol]. Glucuronate transport in via proton symport (in),S-carboxy ibuprofen glucuronide, periplasmatic, no gene assigned.
- S-carboxy ibuprofen [cytosol] -> S-carboxy ibuprofen [periplasm]. beta-glucuronidase reaction product export,S-carboxy ibuprofen, periplasmatic, no gene assigned.
- S-carboxy ibuprofen [extracellular space] <-> S-carboxy ibuprofen [periplasm]. S-carboxy ibuprofen diffusion extracellular to periplasm, no gene assigned.
- Cob(I)alamin [extracellular space] <-> Cob(I)alamin [periplasm]. Cob(I)alamin diffusion extracellular to periplasm, no gene assigned.
- ATP [cytosol] + Cob(I)alamin [periplasm] + H2O [cytosol] -> ADP [cytosol] + Cob(I)alamin [cytosol] + H+ [cytosol] + phosphate [cytosol]. Cob(1)alamin transport via ABC system, periplasmatic (EC 3.6.3.33), no gene assigned.
- Cob(I)alamin [cytosol] -> Cob(I)alamin [periplasm]. Cobalamin secretion, periplasmatic, no gene assigned.
- Cob(II)alamin [extracellular space] <-> Cob(II)alamin [periplasm]. Cob(II)alamin diffusion extracellular to periplasm, no gene assigned.
- ATP [cytosol] + Cob(II)alamin [periplasm] + H2O [cytosol] -> ADP [cytosol] + Cob(II)alamin [cytosol] + H+ [cytosol] + phosphate [cytosol]. Cob(II)alamin transport via ABC system, periplasmatic, no gene assigned.
- Carbamazepine Glucuronide [extracellular space] <-> Carbamazepine Glucuronide [periplasm]. Carbamazepine Glucuronide diffusion extracellular to periplasm, no gene assigned.
- Carbamazepine Glucuronide [periplasm] + H+ [periplasm] -> Carbamazepine Glucuronide [cytosol] + H+ [cytosol]. Glucuronate transport in via proton symport Carbamazepine Glucuronide, periplasmatic, no gene assigned.
- Carbamazepine [cytosol] -> Carbamazepine [periplasm]. beta-glucuronidase reaction product export Carbamazepine, periplasmatic, no gene assigned.
- Carbamazepine [extracellular space] <-> Carbamazepine [periplasm]. Carbamazepine diffusion extracellular to periplasm, no gene assigned.
- ATP [cytosol] + Cadmium [cytosol] + H2O [cytosol] -> ADP [cytosol] + Cadmium [periplasm] + H+ [cytosol] + phosphate [cytosol]. cadmium transport out via ABC system, periplasmatic, no gene assigned.
- Cadmium [extracellular space] <-> Cadmium [periplasm]. Cadmium diffusion extracellular to periplasm, no gene assigned.
- CD6168 Glucuronide [extracellular space] <-> CD6168 Glucuronide [periplasm]. CD6168 Glucuronide diffusion extracellular to periplasm, no gene assigned.
- CD6168 Glucuronide [periplasm] + H+ [periplasm] -> CD6168 Glucuronide [cytosol] + H+ [cytosol]. Glucuronate transport in via proton symport CD6168 Glucuronide, periplasmatic, no gene assigned.
- CD6168 [cytosol] -> CD6168 [periplasm]. beta-glucuronidase reaction product export CD6168, periplasmatic, no gene assigned.
- CD6168 [extracellular space] <-> CD6168 [periplasm]. CD6168 diffusion extracellular to periplasm, no gene assigned.
- L-cysteinylglycine [extracellular space] <-> L-cysteinylglycine [periplasm]. L-cysteinylglycine diffusion extracellular to periplasm, no gene assigned.
- ATP [cytosol] + L-cysteinylglycine [periplasm] + H2O [cytosol] -> ADP [cytosol] + L-cysteinylglycine [cytosol] + H+ [cytosol] + phosphate [cytosol]. L-cysteinylglycine transport via ABC system, periplasmatic, no gene assigned.
- Chloramphenicol 3-Glucuronide [extracellular space] <-> Chloramphenicol 3-Glucuronide [periplasm]. Chloramphenicol 3-Glucuronide diffusion extracellular to periplasm, no gene assigned.
- Chloramphenicol 3-Glucuronide [periplasm] + H+ [periplasm] -> Chloramphenicol 3-Glucuronide [cytosol] + H+ [cytosol]. Glucuronate transport in via proton symport Chloramphenicol 3-Glucuronide, periplasmatic, no gene assigned.
- Chloramphenicol [cytosol] -> Chloramphenicol [periplasm]. beta-glucuronidase reaction product export Chloramphenicol, periplasmatic, no gene assigned.
- Chloramphenicol [extracellular space] <-> Chloramphenicol [periplasm]. Chloramphenicol diffusion extracellular to periplasm, no gene assigned.
- Cholate [extracellular space] <-> Cholate [periplasm]. Cholate diffusion extracellular to periplasm, no gene assigned.
- Cholate [periplasm] + H+ [periplasm] <-> Cholate [cytosol] + H+ [cytosol]. Bile acid transport, cholate, periplasmatic, no gene assigned.
- Choline [extracellular space] <-> Choline [periplasm]. Choline diffusion extracellular to periplasm, no gene assigned.
- Choline [periplasm] + H+ [periplasm] <-> Choline [cytosol] + H+ [cytosol]. choline transport via proton symport, reversible, periplasmatic, no gene assigned.
- Citrate [extracellular space] <-> Citrate [periplasm]. Citrate diffusion extracellular to periplasm, no gene assigned.
- Citrate [periplasm] + Succinate [cytosol] <-> Citrate [cytosol] + Succinate [periplasm]. Citrate transport via succinate antiport, periplasmatic, no gene assigned.
- 2 H+ [periplasm] + Succinate [periplasm] -> 2 H+ [cytosol] + Succinate [cytosol]. succinate transport via proton symport (2 H), periplasmatic, no gene assigned.
- Succinate [cytosol] <-> Succinate [periplasm]. Succinate transport via diffusion, periplasmatic, no gene assigned.
- 3 H+ [periplasm] + Succinate [periplasm] -> 3 H+ [cytosol] + Succinate [cytosol]. Succintate transport via proton symport (3 H), periplasmatic, no gene assigned.
- Succinate [extracellular space] <-> Succinate [periplasm]. Succinate diffusion extracellular to periplasm, no gene assigned.
- ATP [cytosol] + 2 Citrate [periplasm] + Fe3+ [periplasm] + H2O [cytosol] -> ADP [cytosol] + 2 Citrate [cytosol] + Fe3+ [cytosol] + H+ [cytosol] + phosphate [cytosol]. iron (III) dicitrate transport via ABC system, periplasmatic, no gene assigned.
- Carboxycelecoxib Glucuronide [extracellular space] <-> Carboxycelecoxib Glucuronide [periplasm]. Carboxycelecoxib Glucuronide diffusion extracellular to periplasm, no gene assigned.
- Carboxycelecoxib Glucuronide [periplasm] + H+ [periplasm] -> Carboxycelecoxib Glucuronide [cytosol] + H+ [cytosol]. Glucuronate transport in via proton symport Carboxycelecoxib Glucuronide, periplasmatic, no gene assigned.
- Carboxycelecoxib [cytosol] -> Carboxycelecoxib [periplasm]. beta-glucuronidase reaction product export Carboxycelecoxib, periplasmatic, no gene assigned.
- Carboxycelecoxib [extracellular space] <-> Carboxycelecoxib [periplasm]. Carboxycelecoxib diffusion extracellular to periplasm, no gene assigned.
- Celecoxib Glucuronide [extracellular space] <-> Celecoxib Glucuronide [periplasm]. Celecoxib Glucuronide diffusion extracellular to periplasm, no gene assigned.
- Celecoxib Glucuronide [periplasm] + H+ [periplasm] -> Celecoxib Glucuronide [cytosol] + H+ [cytosol]. Glucuronate transport in via proton symport Celecoxib Glucuronide, periplasmatic, no gene assigned.
- Celecoxib [cytosol] -> Celecoxib [periplasm]. beta-glucuronidase reaction product export Celecoxib, periplasmatic, no gene assigned.
- Celecoxib [extracellular space] <-> Celecoxib [periplasm]. Celecoxib diffusion extracellular to periplasm, no gene assigned.
- Clopidogrel Carboxylic Acid [cytosol] -> Clopidogrel Carboxylic Acid [periplasm]. beta-glucuronidase reaction product export Clopidogrel Carboxylic Acid, periplasmatic, no gene assigned.
- Clopidogrel Carboxylic Acid [extracellular space] <-> Clopidogrel Carboxylic Acid [periplasm]. Clopidogrel Carboxylic Acid diffusion extracellular to periplasm, no gene assigned.
- Clopidogrel Acyl-Beta-D-Glucuronide [extracellular space] <-> Clopidogrel Acyl-Beta-D-Glucuronide [periplasm]. Clopidogrel Acyl-Beta-D-Glucuronide diffusion extracellular to periplasm, no gene assigned.
- Clopidogrel Acyl-Beta-D-Glucuronide [periplasm] + H+ [periplasm] -> Clopidogrel Acyl-Beta-D-Glucuronide [cytosol] + H+ [cytosol]. Glucuronate transport in via proton symport Clopidogrel Acyl-Beta-D-Glucuronide, periplasmatic, no gene assigned.
- Chloride [extracellular space] <-> Chloride [periplasm]. Chloride diffusion extracellular to periplasm, no gene assigned.
- Chloride [periplasm] <-> Chloride [cytosol]. Major Facilitator(MFS) TCDB:2.A.1.14.6, periplasmatic, no gene assigned.
- CO2 [extracellular space] <-> CO2 [periplasm]. carbon dioxide diffusion extracellular to periplasm, no gene assigned.
- CO2 [periplasm] <-> CO2 [cytosol]. CO2 Transporter via Diffusion, periplasmatic, no gene assigned.
- Co2+ [extracellular space] <-> Co2+ [periplasm]. Co2+ diffusion extracellular to periplasm, no gene assigned.
- Co2+ [cytosol] <-> Co2+ [periplasm]. cobalt transport in/out via permease (no H+), periplasmatic, no gene assigned.
- L-Carnitine [extracellular space] <-> L-Carnitine [periplasm]. L-Carnitine diffusion extracellular to periplasm, no gene assigned.
- L-Carnitine [periplasm] + gamma-butyrobetaine [cytosol] <-> L-Carnitine [cytosol] + gamma-butyrobetaine [periplasm]. Carnitine/butyrobetaine antiporter, periplasmatic, no gene assigned.
- gamma-butyrobetaine [extracellular space] <-> gamma-butyrobetaine [periplasm]. gamma-butyrobetaine diffusion extracellular to periplasm, no gene assigned.
- cerivastatin-M1 [cytosol] -> cerivastatin-M1 [periplasm]. beta-glucuronidase reaction product export cerivastatin-M1, periplasmatic, no gene assigned.
- cerivastatin-M1 [extracellular space] <-> cerivastatin-M1 [periplasm]. cerivastatin-M1 diffusion extracellular to periplasm, no gene assigned.
- cerivastatin-M23 [cytosol] -> cerivastatin-M23 [periplasm]. beta-glucuronidase reaction product export cerivastatin-M23, periplasmatic, no gene assigned.
- cerivastatin-M23 [extracellular space] <-> cerivastatin-M23 [periplasm]. cerivastatin-M23 diffusion extracellular to periplasm, no gene assigned.
- cytosine [extracellular space] <-> cytosine [periplasm]. cytosine diffusion extracellular to periplasm, no gene assigned.
- cytosine [periplasm] + H+ [periplasm] -> cytosine [cytosol] + H+ [cytosol]. cytosine transport in via proton symport, periplasmatic, no gene assigned.
- crotonobetaine [extracellular space] <-> crotonobetaine [periplasm]. crotonobetaine diffusion extracellular to periplasm, no gene assigned.
- crotonobetaine [cytosol] -> crotonobetaine [periplasm]. Crotonobetaine transport, periplasmatic, no gene assigned.
- Cu2+ [extracellular space] <-> Cu2+ [periplasm]. Cu2+ diffusion extracellular to periplasm, no gene assigned.
- ATP [cytosol] + Cu2+ [periplasm] + H2O [cytosol] -> ADP [cytosol] + Cu2+ [cytosol] + H+ [cytosol] + phosphate [cytosol]. Copper transport via ABC system, periplasmatic, no gene assigned.
- ATP [cytosol] + Cu2+ [cytosol] + H2O [cytosol] -> ADP [cytosol] + Cu2+ [periplasm] + H+ [cytosol] + phosphate [cytosol]. Copper export via ATPase, periplasmatic, no gene assigned.
- cerivastatin-M1-glucuronide [extracellular space] <-> cerivastatin-M1-glucuronide [periplasm]. cerivastatin-M1-glucuronide diffusion extracellular to periplasm, no gene assigned.